One subsystem of Burkholderia.gladioli_12_model (LanCong07/maize), a genome-scale metabolic model of Burkholderia gladioli: 1 reaction.
The model file names no subsystems; reactions are grouped by the subsystem or pathway that their identifiers have in BiGG, VMH, KEGG or MetaCyc, so a group may be only a fragment of its pathway.

Boundary reactions, extracellular space, both ways: Nitrate.

Subsystem: NO3 transport